One subsystem of NT5025 (franciscozorrilla/melanie_screen_GEMs), a genome-scale metabolic model of an organism or community that the file does not name: 12 reactions and 7 genes.
The model file names no subsystems; reactions are grouped by the subsystem or pathway that their identifiers have in BiGG, VMH, KEGG or MetaCyc, so a group may be only a fragment of its pathway.

1. N-Formyl-L-glutamate amidohydrolase, EC 3.5.1.68
   H2O + N-Formyl-L-glutamate -> Formate + L-Glutamate + 2 H+  (cytosol)

2. Histidinol-phosphate transaminase, EC 2.6.1.9
   L-Glutamate + 3-(Imidazol-4-yl)-2-oxopropyl phosphate -> 2-Oxoglutarate + L-Histidinol phosphate  (cytosol)

3. Histidinol-phosphatase, EC 3.1.3.15
   H2O + L-Histidinol phosphate -> L-Histidinol + Phosphate  (cytosol)
   Genes: NZ_CP022122_1_1619

4. Histidinol dehydrogenase, EC 1.1.1.23
   H2O + L-Histidinol + 2 NAD+ -> 3 H+ + L-Histidine + 2 NADH  (cytosol)

5. Histidase r, EC 4.3.1.3
   L-Histidine -> Ammonium + Urocanate  (cytosol)
   Genes: NZ_CP022122_1_582

6. Urocanase, EC 4.2.1.49
   H2O + Urocanate -> 4-Imidazolone-5-propanoate  (cytosol)
   Genes: NZ_CP022122_1_1275 or NZ_CP022122_1_587

7. Imidazolonepropionase, EC 3.5.2.7
   H2O + 4-Imidazolone-5-propanoate -> H+ + N-Formimidoyl-L-glutamate  (cytosol)
   Genes: NZ_CP022122_1_1326

8. Formimidoylglutamase, EC 3.5.3.8
   H+ + H2O + N-Formimidoyl-L-glutamate -> L-Glutamate + Formamide  (cytosol)
   Genes: NZ_CP022122_1_1406

9. 1-(5-phosphoribosyl)-5-[(5-phosphoribosylamino)methylideneamino)imidazole-4-carboxamide isomerase, EC 5.3.1.16
   1-(5-Phosphoribosyl)-5-[(5-phosphoribosylamino)methylideneamino]imidazole-4-carboxamide <-> 5-[(5-phospho-1-deoxyribulos-1-ylamino)methylideneamino]-1-(5-phosphoribosyl)imidazole-4-carboxamide  (cytosol)

10. Phosphoribosylpyrophosphate synthetase, EC 2.7.6.1
   ATP + Alpha-D-Ribose 5-phosphate <-> AMP + H+ + 5-Phospho-alpha-D-ribose 1-diphosphate  (cytosol)
   Genes: NZ_CP022122_1_2070

11. ATP phosphoribosyltransferase, EC 2.4.2.17
   ATP + 5-Phospho-alpha-D-ribose 1-diphosphate -> Diphosphate + 1-(5-Phosphoribosyl)-ATP  (cytosol)

12. Phosphoribosyl-ATP pyrophosphatase, EC 3.6.1.31
   H2O + 1-(5-Phosphoribosyl)-ATP -> H+ + Diphosphate + 1-(5-Phosphoribosyl)-AMP  (cytosol)

Subsystem: Histidine metabolism